One subsystem of Lactobacillus rhamnosus strain AMC010 (Tjmoutinho/Lactobacillus), a genome-scale metabolic model of Lacticaseibacillus rhamnosus: 3 reactions and 6 genes.
The model file names no subsystems; reactions are grouped by the subsystem or pathway that their identifiers have in BiGG, VMH, KEGG or MetaCyc, so a group may be only a fragment of its pathway.

- Sedoheptulose 1,7-bisphosphate <-> Glycerone-phosphate + D-Erythrose4-phosphate in the cytosol. Sedoheptulose 1,7-bisphosphate D-glyceraldehyde-3-phosphate-lyase (EC 4.1.2.-, 4.1.2.13), encoded by 47715_._246_._peg_._2582 or 47715_._246_._peg_._2623 or 47715_._246_._peg_._780 or 47715_._246_._peg_._970.
- H2O + Sedoheptulose 1,7-bisphosphate -> Phosphate + Sedoheptulose7-phosphate in the cytosol. Sedoheptulose 1,7-bisphosphate 1-phosphohydrolase (EC 3.1.3.11, 3.1.3.37), encoded by 47715_._246_._peg_._462.
- Phosphate + D-fructose-6-phosphate -> H2O + Acetylphosphate + D-Erythrose4-phosphate in the cytosol. D-fructose-6-phosphate D-erythrose-4-phosphate-lyase (adding phosphate; acetyl-phosphate-forming) (EC 4.1.2.22), encoded by 47715_._246_._peg_._792.

Genes: 47715_._246_._peg_._2582, 47715_._246_._peg_._2623, 47715_._246_._peg_._780, 47715_._246_._peg_._970, 47715_._246_._peg_._462, 47715_._246_._peg_._792

Subsystem: Carbon fixation in photosynthetic organisms